# Metabolic pathways - Erysipelothrix enhydrae (part 1 of 2)
KEGG pathway eeh01100
Organism: Erysipelothrix enhydrae (Prokaryotes > Bacteria > other Bacillota > Erysipelothrix)
The steps and any description are KEGG's general ones. This genome's genes are matched to them by orthology.
Only part of this genome's gene assignments is listed here.
Class: Pathway map

## Glycolysis (Embden-Meyerhof pathway), glucose => pyruvate (module M00001, complete in this genome)
(1) alpha-D-Glucose <=> alpha-D-Glucose 6-phosphate. ATP + alpha-D-Glucose <=> ADP + alpha-D-Glucose 6-phosphate (R01786, EC 2.7.1.2). Catalysed by glucokinase: LLS04_04595, LLS04_08270.
(2) alpha-D-Glucose 6-phosphate <=> D-Fructose 6-phosphate. Reaction R13199.
(3) D-Fructose 6-phosphate <=> D-Fructose 1,6-bisphosphate. ATP + D-Fructose 6-phosphate <=> ADP + D-Fructose 1,6-bisphosphate (R00756, EC 2.7.1.11). Catalysed by 6-phosphofructokinase 1: pfkA (LLS04_08280); ATP-dependent phosphofructokinase / diphosphate-dependent phosphofructokinase: LLS04_00005.
(4) D-Fructose 1,6-bisphosphate <=> Glycerone phosphate + D-Glyceraldehyde 3-phosphate (R01068, EC 4.1.2.13). Catalysed by fructose-bisphosphate aldolase, class II: fba (LLS04_02910).
(5) Glycerone phosphate <=> D-Glyceraldehyde 3-phosphate. D-Glyceraldehyde 3-phosphate <=> Glycerone phosphate (R01015, EC 5.3.1.1). Catalysed by triosephosphate isomerase (TIM): tpiA (LLS04_01460).
(6) D-Glyceraldehyde 3-phosphate <=> 3-Phospho-D-glyceroyl phosphate. D-Glyceraldehyde 3-phosphate + Orthophosphate + NAD+ <=> 3-Phospho-D-glyceroyl phosphate + NADH + H+ (R01061, EC 1.2.1.12). Catalysed by glyceraldehyde 3-phosphate dehydrogenase (phosphorylating): gap (LLS04_02430).
(7) 3-Phospho-D-glyceroyl phosphate <=> 3-Phospho-D-glycerate. Reaction R01512.
(8) 3-Phospho-D-glycerate <=> 2-Phospho-D-glycerate. 2-Phospho-D-glycerate <=> 3-Phospho-D-glycerate (R01518, EC 5.4.2.11). Catalysed by 2,3-bisphosphoglycerate-dependent phosphoglycerate mutase: gpmA (LLS04_05660).
(9) 2-Phospho-D-glycerate <=> Phosphoenolpyruvate. 2-Phospho-D-glycerate <=> Phosphoenolpyruvate + H2O (R00658, EC 4.2.1.11). Catalysed by enolase 1/2/3: eno (LLS04_01455).
(10) Phosphoenolpyruvate <=> Pyruvate. ATP + Pyruvate <=> ADP + Phosphoenolpyruvate (R00200, EC 2.7.1.40). Catalysed by pyruvate kinase: pyk (LLS04_08275).

## UDP-MurNAc biosynthesis, Fru-6P => UDP-MurNAc (module M00995, complete in this genome)
(1) D-Fructose 6-phosphate <=> D-Glucosamine 6-phosphate. L-Glutamine + D-Fructose 6-phosphate <=> L-Glutamate + D-Glucosamine 6-phosphate (R00768, EC 2.6.1.16). Catalysed by glutamine---fructose-6-phosphate transaminase (isomerizing): glmS (LLS04_05675).
(2) D-Glucosamine 6-phosphate <=> alpha-D-Glucosamine 1-phosphate. alpha-D-Glucosamine 1-phosphate <=> D-Glucosamine 6-phosphate (R02060, EC 5.4.2.10). Catalysed by phosphoglucosamine mutase: glmM (LLS04_03905).
(3) alpha-D-Glucosamine 1-phosphate <=> N-Acetyl-alpha-D-glucosamine 1-phosphate. Acetyl-CoA + alpha-D-Glucosamine 1-phosphate <=> CoA + N-Acetyl-alpha-D-glucosamine 1-phosphate (R05332, EC 2.3.1.157). Catalysed by bifunctional UDP-N-acetylglucosamine pyrophosphorylase / glucosamine-1-phosphate N-acetyltransferase: glmU (LLS04_03040).
(4) N-Acetyl-alpha-D-glucosamine 1-phosphate <=> UDP-N-acetyl-alpha-D-glucosamine. UTP + N-Acetyl-alpha-D-glucosamine 1-phosphate <=> Diphosphate + UDP-N-acetyl-alpha-D-glucosamine (R00416, EC 2.7.7.23). Catalysed by bifunctional UDP-N-acetylglucosamine pyrophosphorylase / glucosamine-1-phosphate N-acetyltransferase: glmU.
(5) UDP-N-acetyl-alpha-D-glucosamine <=> UDP-N-acetyl-3-(1-carboxyvinyl)-D-glucosamine. Reaction R00660.
(6) UDP-N-acetyl-3-(1-carboxyvinyl)-D-glucosamine <=> UDP-N-acetylmuramate. UDP-N-acetylmuramate + NAD+ <=> UDP-N-acetyl-3-(1-carboxyvinyl)-D-glucosamine + NADH + H+ (R03191, EC 1.3.1.98). Catalysed by UDP-N-acetylmuramate dehydrogenase: murB (LLS04_05985). Alternatively: UDP-N-acetylmuramate + NADP+ <=> UDP-N-acetyl-3-(1-carboxyvinyl)-D-glucosamine + NADPH + H+ (R03192, EC 1.3.1.98). Catalysed by UDP-N-acetylmuramate dehydrogenase: murB.

## Cysteine biosynthesis, serine => cysteine (module M00021, complete in this genome)
(1) L-Serine <=> O-Acetyl-L-serine. L-Serine + Acetyl-CoA <=> O-Acetyl-L-serine + CoA (R00586, EC 2.3.1.30). Catalysed by serine O-acetyltransferase: cysE (LLS04_05485).
(2) O-Acetyl-L-serine + Hydrogen sulfide <=> L-Cysteine. O-Acetyl-L-serine + Hydrogen sulfide <=> L-Cysteine + Acetate (R00897, EC 2.5.1.47). Catalysed by cysteine synthase: cysK (LLS04_05715).

## Proline biosynthesis, glutamate => proline (module M00015, complete in this genome)
(1) L-Glutamate <=> L-Glutamyl 5-phosphate. ATP + L-Glutamate <=> ADP + L-Glutamyl 5-phosphate (R00239, EC 2.7.2.11). Catalysed by glutamate 5-kinase: proB (LLS04_03545).
(2) L-Glutamyl 5-phosphate <=> L-Glutamate 5-semialdehyde. Reaction R03313.
(3) L-Glutamate 5-semialdehyde <=> (S)-1-Pyrroline-5-carboxylate. L-Glutamate 5-semialdehyde <=> (S)-1-Pyrroline-5-carboxylate + H2O (R03314). Non-enzymatic.
(4) (S)-1-Pyrroline-5-carboxylate <=> L-Proline. L-Proline + NADP+ <=> (S)-1-Pyrroline-5-carboxylate + NADPH + H+ (R01251, EC 1.5.1.2). Catalysed by pyrroline-5-carboxylate reductase: proC (LLS04_03560).

## Pentose phosphate pathway (Pentose phosphate cycle) (module M00004, partly present)
(1) beta-D-Glucose 6-phosphate <=> D-Glucono-1,5-lactone 6-phosphate. beta-D-Glucose 6-phosphate + NADP+ <=> D-Glucono-1,5-lactone 6-phosphate + NADPH + H+ (R02736, EC 1.1.1.363, 1.1.1.49). Catalysed by glucose-6-phosphate 1-dehydrogenase: zwf (LLS04_05650). Alternatively: beta-D-Glucose 6-phosphate + NAD+ <=> D-Glucono-1,5-lactone 6-phosphate + NADH + H+ (R10907, EC 1.1.1.363). Catalysed by glucose-6-phosphate 1-dehydrogenase: zwf.
(2) D-Glucono-1,5-lactone 6-phosphate <=> 6-Phospho-D-gluconate. Reaction R02035.
(3) 6-Phospho-D-gluconate <=> D-Ribulose 5-phosphate. 6-Phospho-D-gluconate + NADP+ <=> D-Ribulose 5-phosphate + CO2 + NADPH + H+ (R01528, EC 1.1.1.44). Catalysed by 6-phosphogluconate dehydrogenase: gndA (LLS04_05655). Alternatively: 6-Phospho-D-gluconate + NAD+ <=> D-Ribulose 5-phosphate + CO2 + NADH + H+ (R10221, EC 1.1.1.343). Catalysed by 6-phosphogluconate dehydrogenase: gndA.
(4) D-Ribulose 5-phosphate <=> D-Xylulose 5-phosphate (R01529, EC 5.1.3.1). Catalysed by ribulose-phosphate 3-epimerase: rpe (LLS04_08360).
(5) From the product of step 3: D-Ribulose 5-phosphate <=> D-Ribose 5-phosphate. D-Ribose 5-phosphate <=> D-Ribulose 5-phosphate (R01056, EC 5.3.1.6). Catalysed by ribose 5-phosphate isomerase B: rpiB (LLS04_02800).
(6) D-Ribose 5-phosphate + D-Xylulose 5-phosphate <=> Sedoheptulose 7-phosphate + D-Glyceraldehyde 3-phosphate. Sedoheptulose 7-phosphate + D-Glyceraldehyde 3-phosphate <=> D-Ribose 5-phosphate + D-Xylulose 5-phosphate (R01641, EC 2.2.1.1). Catalysed by transketolase: tkt (LLS04_02645).
(7) Sedoheptulose 7-phosphate + D-Glyceraldehyde 3-phosphate <=> D-Erythrose 4-phosphate + D-Fructose 6-phosphate. Reaction R08575.
(8) D-Erythrose 4-phosphate + D-Xylulose 5-phosphate <=> D-Fructose 6-phosphate + D-Glyceraldehyde 3-phosphate. D-Fructose 6-phosphate + D-Glyceraldehyde 3-phosphate <=> D-Erythrose 4-phosphate + D-Xylulose 5-phosphate (R01067, EC 2.2.1.1). Catalysed by transketolase: tkt.
(9) D-Fructose 6-phosphate <=> alpha-D-Glucose 6-phosphate. Reaction R13199.
(10) alpha-D-Glucose 6-phosphate <=> beta-D-Glucose 6-phosphate. Reaction R02739.

## Deoxyribonucleotide biosynthesis, ADP/GDP/CDP/UDP => dATP/dGTP/dCTP/dUTP (module M00053, partly present)
(1) ADP <=> dADP. dADP + Thioredoxin disulfide + H2O <=> Thioredoxin + ADP (R02017, EC 1.17.4.1). Catalysed by ribonucleoside-diphosphate reductase alpha chain: nrdE (LLS04_05130); ribonucleoside-diphosphate reductase beta chain: nrdF (LLS04_05135).
(2) dADP <=> dATP. Reaction R01137.
(3) New starting compound: GDP <=> dGDP. dGDP + Thioredoxin disulfide + H2O <=> GDP + Thioredoxin (R02019, EC 1.17.4.1). Catalysed by ribonucleoside-diphosphate reductase alpha chain: nrdE; ribonucleoside-diphosphate reductase beta chain: nrdF.
(4) dGDP <=> dGTP. Reaction R01857.
(5) New starting compound: CDP <=> dCDP. dCDP + Thioredoxin disulfide + H2O <=> Thioredoxin + CDP (R02024, EC 1.17.4.1). Catalysed by ribonucleoside-diphosphate reductase alpha chain: nrdE; ribonucleoside-diphosphate reductase beta chain: nrdF.
(6) dCDP <=> dCTP. Reaction R02326.
(7) New starting compound: UDP <=> dUDP. dUDP + Thioredoxin disulfide + H2O <=> Thioredoxin + UDP (R02018, EC 1.17.4.1). Catalysed by ribonucleoside-diphosphate reductase alpha chain: nrdE; ribonucleoside-diphosphate reductase beta chain: nrdF.
(8) dUDP <=> dUTP. Reaction R02331.

## C5 isoprenoid biosynthesis, mevalonate pathway (module M00095, partly present)
(1) Acetyl-CoA <=> Acetoacetyl-CoA. Reaction R00238.
(2) Acetoacetyl-CoA + Acetyl-CoA <=> (S)-3-Hydroxy-3-methylglutaryl-CoA. (S)-3-Hydroxy-3-methylglutaryl-CoA + CoA <=> Acetyl-CoA + H2O + Acetoacetyl-CoA (R01978, EC 2.3.3.10). Catalysed by hydroxymethylglutaryl-CoA synthase: LLS04_02950.
(3) (S)-3-Hydroxy-3-methylglutaryl-CoA <=> (R)-Mevalonate. Reaction R02082.
(4) (R)-Mevalonate <=> (R)-5-Phosphomevalonate. ATP + (R)-Mevalonate <=> ADP + (R)-5-Phosphomevalonate (R02245, EC 2.7.1.36). Catalysed by mevalonate kinase: mvk (LLS04_02390).
(5) (R)-5-Phosphomevalonate <=> (R)-5-Diphosphomevalonate. Reaction R03245.
(6) (R)-5-Diphosphomevalonate <=> Isopentenyl diphosphate. ATP + (R)-5-Diphosphomevalonate <=> ADP + Orthophosphate + Isopentenyl diphosphate + CO2 (R01121, EC 4.1.1.33). Catalysed by diphosphomevalonate decarboxylase: mvaD (LLS04_02385).
(7) Isopentenyl diphosphate <=> Dimethylallyl diphosphate (R01123, EC 5.3.3.2). Catalysed by isopentenyl-diphosphate Delta-isomerase: fni (LLS04_02375).

## Guanine ribonucleotide biosynthesis, IMP => GDP,GTP (module M00050, partly present)
(1) IMP <=> Xanthosine 5'-phosphate. Reaction R01130.
(2) Xanthosine 5'-phosphate <=> GMP. ATP + Xanthosine 5'-phosphate + Ammonia <=> AMP + Diphosphate + GMP (R01230, EC 6.3.5.2). Catalysed by GMP synthase (glutamine-hydrolysing): guaA (LLS04_01275). Alternatively: ATP + Xanthosine 5'-phosphate + L-Glutamine + H2O <=> AMP + Diphosphate + GMP + L-Glutamate (R01231, EC 6.3.5.2). Catalysed by GMP synthase (glutamine-hydrolysing): guaA.
(3) GMP <=> GDP. ATP + GMP <=> ADP + GDP (R00332, EC 2.7.4.8). Catalysed by guanylate kinase: gmk (LLS04_08390).
(4) GDP <=> GTP. Reaction R00330.

## C1-unit interconversion, prokaryotes (module M00140, partly present)
(1) Tetrahydrofolate <=> 5,10-Methylenetetrahydrofolate. 5,10-Methylenetetrahydrofolate + Glycine + H2O <=> Tetrahydrofolate + L-Serine (R00945, EC 2.1.2.1). Catalysed by glycine hydroxymethyltransferase: glyA (LLS04_02795).
(2) 5,10-Methylenetetrahydrofolate <=> 5,10-Methenyltetrahydrofolate. 5,10-Methylenetetrahydrofolate + NADP+ <=> 5,10-Methenyltetrahydrofolate + NADPH (R01220, EC 1.5.1.5). Catalysed by methylenetetrahydrofolate dehydrogenase (NADP+) / methenyltetrahydrofolate cyclohydrolase: folD (LLS04_02985).
(3) 5,10-Methenyltetrahydrofolate <=> 10-Formyltetrahydrofolate. 5,10-Methenyltetrahydrofolate + H2O <=> 10-Formyltetrahydrofolate + H+ (R01655, EC 3.5.4.9). Catalysed by methylenetetrahydrofolate dehydrogenase (NADP+) / methenyltetrahydrofolate cyclohydrolase: folD.
(4) 10-Formyltetrahydrofolate <=> Tetrahydrofolate. Reaction R00943.

## Pyrimidine deoxyribonucleotide biosynthesis, UDP => dTTP (module M00938, partly present)
(1) UDP <=> dUDP. Reaction R02018 (nrdE, nrdF), as in step 7 of module M00053.
(2) dUDP <=> dUTP. Reaction R02331.
(3) dUTP <=> dUMP. Reaction R02100.
(4) dUMP <=> dTMP. dUMP + 5,10-Methylenetetrahydrofolate <=> Dihydrofolate + dTMP (R02101, EC 2.1.1.45). Catalysed by thymidylate synthase: thyA (LLS04_08210).
(5) dTMP <=> dTDP. ATP + dTMP <=> ADP + dTDP (R02094, EC 2.7.4.9). Catalysed by dTMP kinase: tmk (LLS04_03215).
(6) dTDP <=> dTTP. Reaction R02093.

## Methionine degradation (module M00035, partly present)
(1) L-Methionine <=> S-Adenosyl-L-methionine. Orthophosphate + Diphosphate + S-Adenosyl-L-methionine <=> ATP + L-Methionine + H2O (R00177, EC 2.5.1.6). Catalysed by S-adenosylmethionine synthetase: metK (LLS04_06120).
(2) S-Adenosyl-L-methionine <=> S-Adenosyl-L-homocysteine. S-Adenosyl-L-methionine + DNA cytosine <=> S-Adenosyl-L-homocysteine + 5-Methylcytosine in DNA (R04858, EC 2.1.1.37). Catalysed by DNA (cytosine-5)-methyltransferase 1: dcm (LLS04_00870).
(3) S-Adenosyl-L-homocysteine <=> L-Homocysteine. Reaction R00192.
(4) L-Serine + L-Homocysteine <=> L-Cystathionine. Reaction R01290.

## Further reactions
  Propenoyl-CoA <=> Propanoyl-CoA. Propanoyl-CoA + NADP+ <=> Propenoyl-CoA + NADPH + H+ (R00919, EC 1.3.1.-). Catalysed by acrylyl-CoA reductase (NADPH): LLS04_03000.
  Catechol <=> 2-Hydroxymuconate semialdehyde. Catechol + Oxygen <=> 2-Hydroxymuconate semialdehyde (R00816, EC 1.13.11.2). Catalysed by catechol 2,3-dioxygenase: LLS04_03435.
  Acetaldehyde <=> Acetyl-CoA. Acetaldehyde + CoA + NAD+ <=> Acetyl-CoA + NADH + H+ (R00228, EC 1.2.1.10). Catalysed by acetaldehyde dehydrogenase / alcohol dehydrogenase: adhE (LLS04_01520).
  4-Methylcatechol <=> 2-Hydroxy-5-methyl-cis,cis-muconic semialdehyde. 4-Methylcatechol + Oxygen <=> 2-Hydroxy-5-methyl-cis,cis-muconic semialdehyde (R05295, EC 1.13.11.2). Catalysed by catechol 2,3-dioxygenase: LLS04_03435.
  Pyruvate <=> Phosphoenolpyruvate. ATP + Pyruvate + Orthophosphate <=> AMP + Phosphoenolpyruvate + Diphosphate (R00206, EC 2.7.9.1). Catalysed by pyruvate, orthophosphate dikinase: ppdK (LLS04_01605).
  D-Erythrose 4-phosphate + Glycerone phosphate <=> Sedoheptulose 1,7-bisphosphate. Sedoheptulose 1,7-bisphosphate <=> Glycerone phosphate + D-Erythrose 4-phosphate (R01829, EC 4.1.2.13). Catalysed by fructose-bisphosphate aldolase, class II: fba.
  5'-Methylthioadenosine <=> 5-Methylthio-D-ribose. 5'-Methylthioadenosine + H2O <=> Adenine + 5-Methylthio-D-ribose (R01401, EC 3.2.2.9). Catalysed by adenosylhomocysteine nucleosidase: LLS04_07875.
  1-(5'-Phosphoribosyl)-5-amino-4-(N-succinocarboxamide)-imidazole <=> 1-(5'-Phosphoribosyl)-5-amino-4-imidazolecarboxamide. 1-(5'-Phosphoribosyl)-5-amino-4-(N-succinocarboxamide)-imidazole <=> Fumarate + 1-(5'-Phosphoribosyl)-5-amino-4-imidazolecarboxamide (R04559, EC 4.3.2.2). Catalysed by adenylosuccinate lyase: purB (LLS04_07905).
  L-Glutamate <=> L-Glutamyl-tRNA(Glu). tRNA(Glu) + L-Glutamate + ATP <=> L-Glutamyl-tRNA(Glu) + Diphosphate + AMP (R05578, EC 6.1.1.24). Catalysed by nondiscriminating glutamyl-tRNA synthetase: gltX (LLS04_02940).
  Glycine <=> Ammonia. Glycine + Tetrahydrofolate + NAD+ <=> 5,10-Methylenetetrahydrofolate + Ammonia + CO2 + NADH + H+ (R01221, EC 1.4.1.27). Catalysed by dihydrolipoyl dehydrogenase: lpdA (LLS04_01870), lpdA (LLS04_05580).
  Uridine <=> alpha-D-Ribose 1-phosphate. Uridine + Orthophosphate <=> Uracil + alpha-D-Ribose 1-phosphate (R01876, EC 2.4.2.2). Catalysed by pyrimidine-nucleoside phosphorylase: LLS04_08200.
  Guanosine <=> alpha-D-Ribose 1-phosphate. Guanosine + Orthophosphate <=> Guanine + alpha-D-Ribose 1-phosphate (R02147, EC 2.4.2.1). Catalysed by purine-nucleoside phosphorylase: deoD (LLS04_01480).
  Adenylyl-[sulfur-carrier protein] <=> Thiocarboxy-[sulfur-carrier protein]. [Enzyme]-S-sulfanylcysteine + Adenylyl-[sulfur-carrier protein] + Reduced acceptor <=> AMP + Thiocarboxy-[sulfur-carrier protein] + [Enzyme]-cysteine + Acceptor (R07461, EC 2.8.1.4). Catalysed by tRNA uracil 4-sulfurtransferase: thiI (LLS04_05915).
  N-Acetyl-L-2-amino-6-oxopimelate <=> N6-Acetyl-LL-2,6-diaminoheptanedioate. N6-Acetyl-LL-2,6-diaminoheptanedioate + 2-Oxoglutarate <=> N-Acetyl-L-2-amino-6-oxopimelate + L-Glutamate (R04467, EC 2.6.1.-). Catalysed by aminotransferase: LLS04_06325.
  L-Cystathionine <=> L-Homocysteine. L-Cystathionine + H2O <=> L-Homocysteine + Ammonia + Pyruvate (R01286, EC 4.4.1.13). Catalysed by cysteine-S-conjugate beta-lyase: LLS04_01045.
  Nicotinate D-ribonucleotide <=> Deamino-NAD+. ATP + Nicotinate D-ribonucleotide <=> Diphosphate + Deamino-NAD+ (R03005, EC 2.7.7.18). Catalysed by nicotinate-nucleotide adenylyltransferase: yqeK (LLS04_07890).
  Deamino-NAD+ <=> NAD+. ATP + Deamino-NAD+ + L-Glutamine + H2O <=> AMP + Diphosphate + NAD+ + L-Glutamate (R00257, EC 6.3.5.1). Catalysed by NAD+ synthase (glutamine-hydrolysing): nadE (LLS04_03795).
  Enzyme N6-(dihydrolipoyl)lysine <=> Enzyme N6-(lipoyl)lysine. Enzyme N6-(dihydrolipoyl)lysine + NAD+ <=> Enzyme N6-(lipoyl)lysine + NADH + H+ (R07618, EC 1.8.1.4). Catalysed by dihydrolipoyl dehydrogenase: lpdA.
  D-Fructose 6-phosphate <=> D-Mannose 6-phosphate. D-Mannose 6-phosphate <=> D-Fructose 6-phosphate (R00772, EC 5.3.1.8). Catalysed by mannose-6-phosphate isomerase: LLS04_04600.
  4-(Cytidine 5'-diphospho)-2-C-methyl-D-erythritol <=> 2-Phospho-4-(cytidine 5'-diphospho)-2-C-methyl-D-erythritol. 4-(Cytidine 5'-diphospho)-2-C-methyl-D-erythritol + ATP <=> 2-Phospho-4-(cytidine 5'-diphospho)-2-C-methyl-D-erythritol + ADP (R05634, EC 2.7.1.148). Catalysed by 4-diphosphocytidyl-2-C-methyl-D-erythritol kinase: ispE (LLS04_03045).
  Pantetheine 4'-phosphate <=> Dephospho-CoA. ATP + Pantetheine 4'-phosphate <=> Diphosphate + Dephospho-CoA (R03035, EC 2.7.7.3). Catalysed by pantetheine-phosphate adenylyltransferase: coaD (LLS04_00395).
  Acetyl phosphate <=> Acetyl-CoA. Acetyl-CoA + Orthophosphate <=> CoA + Acetyl phosphate (R00230, EC 2.3.1.8). Catalysed by phosphate acetyltransferase: pta (LLS04_04365).
  Inosine <=> Hypoxanthine. Inosine + Orthophosphate <=> Hypoxanthine + alpha-D-Ribose 1-phosphate (R01863, EC 2.4.2.1). Catalysed by purine-nucleoside phosphorylase: deoD.
  Thiamin monophosphate <=> Thiamine. Thiamin monophosphate + H2O <=> Thiamine + Orthophosphate (R02135, EC 3.1.3.100). Catalysed by ribosome biogenesis GTPase / thiamine phosphate phosphatase: rsgA (LLS04_08365).
  Thiamine <=> Thiamin diphosphate. ATP + Thiamine <=> AMP + Thiamin diphosphate (R00619, EC 2.7.6.2). Catalysed by thiamine pyrophosphokinase: LLS04_08355.
  Orotate + 5-Phospho-alpha-D-ribose 1-diphosphate <=> Orotidine 5'-phosphate. Orotidine 5'-phosphate + Diphosphate <=> Orotate + 5-Phospho-alpha-D-ribose 1-diphosphate (R01870, EC 2.4.2.10). Catalysed by orotate phosphoribosyltransferase: pyrE (LLS04_03465).
  Orotidine 5'-phosphate <=> UMP. Orotidine 5'-phosphate <=> UMP + CO2 (R00965, EC 4.1.1.23). Catalysed by orotidine-5'-phosphate decarboxylase: pyrF (LLS04_03460).
  (Gal)1 (GlcNAc)2 (S)1 <=> (Gal)1 (GlcNAc)1 (S)1. G13074 + H2O <=> G01391 + N-Acetyl-D-glucosamine (R07809, EC 3.2.1.52). Catalysed by hexosaminidase: LLS04_04525, LLS04_06935.
  (Gal)1 (GlcNAc)2 (S)2 <=> (Gal)1 (GlcNAc)1 (S)1. G13073 + H2O <=> G01391 + N-Acetyl-D-glucosamine 6-sulfate (R07810, EC 3.2.1.52). Catalysed by hexosaminidase: LLS04_04525, LLS04_06935.
  S-Adenosyl-L-homocysteine <=> S-Ribosyl-L-homocysteine. S-Adenosyl-L-homocysteine + H2O <=> S-Ribosyl-L-homocysteine + Adenine (R00194, EC 3.2.2.9). Catalysed by adenosylhomocysteine nucleosidase: LLS04_07875.
  Carbamoyl phosphate <=> L-Citrulline. Carbamoyl phosphate + L-Ornithine <=> Orthophosphate + L-Citrulline (R01398, EC 2.1.3.3). Catalysed by ornithine carbamoyltransferase: argF (LLS04_07210).
  Dephospho-CoA <=> CoA. ATP + Dephospho-CoA <=> ADP + CoA (R00130, EC 2.7.1.24). Catalysed by dephospho-CoA kinase: coaE (LLS04_08295).
  L-Serine <=> Pyruvate. L-Serine <=> Pyruvate + Ammonia (R00220, EC 4.3.1.17). Catalysed by L-serine dehydratase: sdaAA (LLS04_01395), sdaAB (LLS04_01400).
  N6-(1,2-Dicarboxyethyl)-AMP <=> AMP. N6-(1,2-Dicarboxyethyl)-AMP <=> Fumarate + AMP (R01083, EC 4.3.2.2). Catalysed by adenylosuccinate lyase: purB.
  UMP <=> UDP. ATP + UMP <=> ADP + UDP (R00158, EC 2.7.4.22). Catalysed by uridylate kinase: pyrH (LLS04_06340).
  Dihydrolipoylprotein <=> Lipoylprotein. Dihydrolipoylprotein + NAD+ <=> Lipoylprotein + NADH + H+ (R03815, EC 1.8.1.4). Catalysed by dihydrolipoyl dehydrogenase: lpdA.
  UDP-alpha-D-galactose <=> UDP-glucose. UDP-glucose <=> UDP-alpha-D-galactose (R00291, EC 5.1.3.2). Catalysed by UDP-glucose 4-epimerase: galE (LLS04_01615).
  UDP-2-acetamido-2,6-dideoxy-beta-L-talose <=> UDP-N-acetyl-beta-L-fucosamine (R10676, EC 5.1.3.28). Catalysed by UDP-N-acetyl-L-fucosamine synthase: wecB (LLS04_07540).
  (S)-1-Pyrroline-5-carboxylate <=> L-Proline. L-Proline + NAD+ <=> (S)-1-Pyrroline-5-carboxylate + NADH + H+ (R01248, EC 1.5.1.2). Catalysed by pyrroline-5-carboxylate reductase: proC.
  1,6-Anhydro-N-acetyl-beta-muramate <=> N-Acetylmuramic acid 6-phosphate. ATP + 1,6-Anhydro-N-acetyl-beta-muramate + H2O <=> ADP + N-Acetylmuramic acid 6-phosphate (R12755, EC 2.7.1.170). Catalysed by anhydro-N-acetylmuramic acid kinase: anmK (LLS04_07510).
  Dihydrolipoylprotein <=> Enzyme N6-(dihydrolipoyl)lysine. Dihydrolipoylprotein + Lipoyl-carrier protein E2 <=> Glycine cleavage system H + Enzyme N6-(dihydrolipoyl)lysine (R12432, EC 2.3.1.204). Catalysed by lipoyl-[GcvH]:protein N-lipoyltransferase: LLS04_07170.
  2-Oxoadipate <=> Glutaryl-CoA. 2-Oxoadipate + CoA + NAD+ <=> Glutaryl-CoA + CO2 + NADH + H+ (R01933, EC 1.2.1.-). Catalysed by dihydrolipoyl dehydrogenase: lpdA.
  Octanoic acid <=> [Lipoyl-carrier protein E2]-N6-octanoyl-L-lysine. ATP + Octanoic acid + Lipoyl-carrier protein E2 <=> [Lipoyl-carrier protein E2]-N6-octanoyl-L-lysine + AMP + Diphosphate (R12429, EC 6.3.1.20). Catalysed by lipoate---protein ligase: LLS04_05560.
  Propanoyl-CoA <=> Propanoyl phosphate. Propanoyl-CoA + Orthophosphate <=> Propanoyl phosphate + CoA (R00921, EC 2.3.1.8). Catalysed by phosphate acetyltransferase: pta.
  L-Glutamate <=> D-Glutamate (R00260, EC 5.1.1.3). Catalysed by glutamate racemase: murI (LLS04_00280).
  Ammonia <=> Carbamoyl phosphate. ATP + Ammonia + HCO3- <=> ADP + Carbamoyl phosphate + H2O (R00150, EC 2.7.2.2). Catalysed by carbamate kinase: arcC (LLS04_07215).
  Pyruvate <=> Acetyl-CoA. Pyruvate + CoA + NAD+ <=> Acetyl-CoA + CO2 + NADH + H+ (R00209, EC 1.2.1.104). Catalysed by pyruvate dehydrogenase E1 component subunit alpha: pdhA (LLS04_01885), pdhA (LLS04_05565); dihydrolipoyl dehydrogenase: lpdA.
  Pyruvate <=> Acetyl-CoA. Acetyl-CoA + Formate <=> CoA + Pyruvate (R00212, EC 2.3.1.54). Catalysed by formate C-acetyltransferase: pflB (LLS04_05345).
  Pyruvate <=> (S)-Lactate. (S)-Lactate + NAD+ <=> Pyruvate + NADH + H+ (R00703, EC 1.1.1.27). Catalysed by L-lactate dehydrogenase: LLS04_03760.
  Pyruvate <=> L-Cysteine. L-Cysteine + H2O <=> Hydrogen sulfide + Pyruvate + Ammonia (R00782, EC 4.4.1.13). Catalysed by cysteine-S-conjugate beta-lyase: LLS04_01045.
  L-Cystine <=> Thiocysteine. L-Cystine + H2O <=> Pyruvate + Ammonia + Thiocysteine (R02408, EC 4.4.1.13). Catalysed by cysteine-S-conjugate beta-lyase: LLS04_01045.
  Phosphoenolpyruvate <=> Pyruvate. Nucleoside triphosphate + Pyruvate <=> NDP + Phosphoenolpyruvate (R02320, EC 2.7.1.40). Catalysed by pyruvate kinase: pyk.
  Oxaloacetate <=> Pyruvate. Oxaloacetate + 2 Sodium cation <=> Pyruvate + CO2 + 2 Sodium cation (R12212, EC 7.2.4.2). Catalysed by oxaloacetate decarboxylase (Na+ extruding) subunit alpha: LLS04_07015; carboxybiotin decarboxylase: LLS04_07030.
  2-Oxoglutarate <=> Succinyl-CoA. 2-Oxoglutarate + CoA + NAD+ <=> Succinyl-CoA + CO2 + NADH + H+ (R08549, EC 1.2.1.105). Catalysed by dihydrolipoyl dehydrogenase: lpdA.
  2-Hydroxy-6-oxoocta-2,4,7-trienoate <=> 3-Vinylcatechol. 3-Vinylcatechol + Oxygen <=> 2-Hydroxy-6-oxoocta-2,4,7-trienoate (R05404, EC 1.13.11.2). Catalysed by catechol 2,3-dioxygenase: LLS04_03435.
  D-Fructose 6-phosphate <=> D-Fructose 1,6-bisphosphate. Diphosphate + D-Fructose 6-phosphate <=> Orthophosphate + D-Fructose 1,6-bisphosphate (R00764, EC 2.7.1.90). Catalysed by ATP-dependent phosphofructokinase / diphosphate-dependent phosphofructokinase: LLS04_00005.
  GTP <=> Guanosine 3'-diphosphate 5'-triphosphate. ATP + GTP <=> AMP + Guanosine 3'-diphosphate 5'-triphosphate (R00429, EC 2.7.6.5). Catalysed by GTP pyrophosphokinase: LLS04_03585.
